One subsystem of AGORA2 Staphylococcus aureus subsp aureus MRSA177, a genome-scale metabolic model of Staphylococcus aureus subsp aureus MRSA177, version 2.01: 8 reactions and 9 genes.

1. 4-hydroxy-tetrahydrodipicolinate synthase
   L-Aspartate 4-semialdehyde + Pyruvate ⇌ 4-hydroxy-tetrahydrodipicolinate + Water + proton  (cytosol)
   Genes: 754026.3.2243.peg

2. 4-hydroxy-tetrahydrodipicolinate reductase
   4-hydroxy-tetrahydrodipicolinate + proton + Nicotinamide adenine dinucleotide - reduced ⇌ Water + Nicotinamide adenine dinucleotide + 2,3,4,5-Tetrahydrodipicolinate  (cytosol)
   Genes: 754026.3.2242.peg

3. L,L-diaminopimelate aminotransferase (irreversible)
   L-glutamate + Water + proton + 2,3,4,5-Tetrahydrodipicolinate → LL-2,6-Diaminoheptanedioate + 2-Oxoglutarate  (cytosol)
   Genes: 754026.3.2241.peg

4. diaminopimelate epimerase, EC 5.1.1.7
   LL-2,6-Diaminoheptanedioate ⇌ meso-2,6-Diaminoheptanedioate  (cytosol)
   Genes: HMPREF9529_RS15235
   MetaNetX MNXR1432

5. diaminopimelate decarboxylase, EC 4.1.1.20
   meso-2,6-Diaminoheptanedioate + proton → Carbon dioxide + L-lysine  (cytosol)
   Genes: 754026.3.385_21.peg
   MetaNetX MNXR1430

6. lysine decarboxylase, EC 4.1.1.18
   proton + L-lysine → 1,5-Diaminopentane + Carbon dioxide  (cytosol)
   Genes: HMPREF9529_RS06015
   MetaNetX MNXR3346

7. Acetyl-L,L-diaminopimelate aminotransferase, EC 2.6.1.-
   2-Oxoglutarate + N6-Acetyl-LL-2,6-diaminoheptanedioate ⇌ N Acetyl L 2 amino 6 oxopimelate + L-glutamate  (cytosol)
   Genes: 754026.3.2240.peg or 754026.3.2395.peg
   MetaNetX MNXR36038

8. N-acetyl-L,L-diaminopimelate deacetylase irreversible
   Water + N6-Acetyl-LL-2,6-diaminoheptanedioate → LL-2,6-Diaminoheptanedioate + Acetate  (cytosol)
   Genes: 754026.3.2239_18.peg

Genes: 754026.3.2241.peg, 754026.3.2242.peg, 754026.3.2243.peg, 754026.3.2240.peg, 754026.3.2395.peg, 754026.3.2239_18.peg, 754026.3.385_21.peg, HMPREF9529_RS15235, HMPREF9529_RS06015

Subsystem: Lysine metabolism